A KEGG organism pathway
Organism: Staphylococcus aureus 08BA02176 (LA-MRSA) (Prokaryotes > Bacteria > Bacilli > Staphylococcus)
Genes are placed on KEGG's reference pathway by orthology. The organism may not use every step.

Reactions
* Chloroacetaldehyde => Chloroacetic acid. Chloroacetaldehyde + NAD+ + H2O <=> Chloroacetic acid + NADH + H+ (R05286, EC 1.2.1.3). Catalysed by aldehyde dehydrogenase (NAD+): C248_0156, C248_2136.
* trans-3-Chloro-2-propene-1-ol => trans-3-Chloroallyl aldehyde. trans-3-Chloro-2-propene-1-ol + NAD+ <=> trans-3-Chloroallyl aldehyde + NADH + H+ (R05233, EC 1.1.1.1). Catalysed by acetaldehyde dehydrogenase / alcohol dehydrogenase: adhE (C248_0137); alcohol dehydrogenase, propanol-preferring: adhA (C248_0689).
* trans-3-Chloroallyl aldehyde => trans-3-Chloroacrylic acid. trans-3-Chloroallyl aldehyde + H2O <=> trans-3-Chloroacrylic acid + 2 H+ (R05237, EC 1.2.1.3). Catalysed by aldehyde dehydrogenase (NAD+): C248_0156, C248_2136.
* cis-3-Chloro-2-propene-1-ol => cis-3-Chloroallyl aldehyde. cis-3-Chloro-2-propene-1-ol + NAD+ <=> cis-3-Chloroallyl aldehyde + NADH + H+ (R05234, EC 1.1.1.1). Catalysed by acetaldehyde dehydrogenase / alcohol dehydrogenase: adhE; alcohol dehydrogenase, propanol-preferring: adhA.
* cis-3-Chloroallyl aldehyde => cis-3-Chloroacrylic acid. cis-3-Chloroallyl aldehyde + H2O <=> cis-3-Chloroacrylic acid + 2 H+ (R05238, EC 1.2.1.3). Catalysed by aldehyde dehydrogenase (NAD+): C248_0156, C248_2136.

Name of this pathway: Chloroalkane and chloroalkene degradation - Staphylococcus aureus 08BA02176 (LA-MRSA)
KEGG pathway saub00625
Class: Metabolism > Xenobiotics biodegradation and metabolism
